Vitamin B12 metabolism in Helicobacter pylori B38
Subsystem of AGORA2 Helicobacter pylori B38, a genome-scale metabolic model of Helicobacter pylori B38, version 2.01. It holds 10 reactions and 1 gene.
Reactions are grouped by the subsystem they have in other AGORA2 strains.

1. Cobinamide adenyltransferase, EC 2.5.1.17
   ATP + Cobinamide + proton <-> Adenosyl cobinamide + triphosphate(5-)  (cytoplasm)

2. Adenosyl cobinamide kinase, EC 2.7.1.156
   Adenosyl cobinamide + ATP -> Adenosyl cobinamide phosphate + ADP + proton  (cytoplasm)

3. Adenosyl cobinamide phosphate guanyltransferase, EC 2.7.1.156
   Adenosyl cobinamide phosphate + GTP + proton -> Adenosine-GDP-cobinamide + Diphosphate  (cytoplasm)

4. Adenosylcobalamin 5-phosphate synthase, EC 3.1.3.73
   Adenosine-GDP-cobinamide + N1-(alpha-D-ribosyl)-5,6-dimethylbenzimidazole -> Adenosylcobalamin + GMP + proton  (cytoplasm)

5. Oxygen Independent coproporphyrinogen-III oxidase, EC 1.3.99.22
   2 S-Adenosyl-L-methionine + Coproporphyrinogen III -> 2 Carbon dioxide + 2 5-Deoxyadenosine + 2 L-methionine + Protoporphyrinogen IX  (cytoplasm)
   Genes: HELPY_RS03415

6. protoporphyrinogen oxidase (anaerobic), EC 1.3.3.4
   3 Fumarate + Protoporphyrinogen IX -> Protoporphyrin + 3 Succinate  (cytoplasm)

7. alpha-ribazole 5-phosphate phosphatase, EC 3.1.3.-
   N1-(5-Phospho-alpha-D-ribosyl)-5,6-dimethylbenzimidazole + Water -> hydrogenphosphate + N1-(alpha-D-ribosyl)-5,6-dimethylbenzimidazole  (cytoplasm)

8. uroporphyrinogen methyltransferase, EC 2.1.1.107
   2 S-Adenosyl-L-methionine + Uroporphyrinogen III -> 2 S-Adenosyl-L-homocysteine + dihydrosirohydrochlorin + proton  (cytoplasm)

9. sirohydrochlorin dehydrogenase (NAD), EC 1.3.1.76, 2.1.1.107
   dihydrosirohydrochlorin + Nicotinamide adenine dinucleotide -> proton + Nicotinamide adenine dinucleotide - reduced + sirohydrochlorin  (cytoplasm)

10. sirohydrochlorin ferrochelatase, EC 2.1.1.107, 1.3.1.76, 4.99.1.4
   Fe2+ + sirohydrochlorin -> 3 proton + Siroheme  (cytoplasm)